One subsystem of Psychrobacter_sp__S38_bc33__testmultiplegenomes_RAST_fbamodel_SEED_model (TheMEMOLab/SalmonMicrobialGenomeAtlas_SMGA), a genome-scale metabolic model of Psychrobacter sp.: 6 reactions and 6 genes.
The model file names no subsystems; reactions are grouped by the subsystem or pathway that their identifiers have in BiGG, VMH, KEGG or MetaCyc, so a group may be only a fragment of its pathway.

1. D-Fructose-1,6-bisphosphate 1-phosphohydrolase, EC 3.1.3.11
   H2O + D-fructose-1,6-bisphosphate → Phosphate + D-fructose-6-phosphate  (cytosol_0)
   Genes: Psychrobacter_sp._S38_bc33__testmultiplegenomes.RAST.CDS.1702 or Psychrobacter_sp._S38_bc33__testmultiplegenomes.RAST.CDS.1701

2. ATP:D-fructose-6-phosphate 1-phosphotransferase, EC 2.7.1.11
   ATP + D-fructose-6-phosphate → H+ + ADP + D-fructose-1,6-bisphosphate  (cytosol_0)
   Genes: unknown gene

3. D fructose 1 6 bisphosphate D glyceraldehyde 3 phosphate lyase glycerone phosphate forming, EC 4.1.2.13
   D-fructose-1,6-bisphosphate ⇌ Glycerone-phosphate + Glyceraldehyde3-phosphate  (cytosol_0)
   Genes: Psychrobacter_sp._S38_bc33__testmultiplegenomes.RAST.CDS.235 or Psychrobacter_sp._S38_bc33__testmultiplegenomes.RAST.CDS.1195

4. S-(hydroxymethyl)glutathione dehydrogenase, EC 1.-.-.-, 1.1.1.284
   NAD + S-(Hydroxymethyl)glutathione ⇌ NADH + H+ + S-Formylglutathione  (cytosol_0)
   Genes: Psychrobacter_sp._S38_bc33__testmultiplegenomes.RAST.CDS.533

5. S-Formylglutathione hydrolase, EC 3.1.2.12
   H2O + S-Formylglutathione ⇌ GSH + Formate + H+  (cytosol_0)
   Genes: Psychrobacter_sp._S38_bc33__testmultiplegenomes.RAST.CDS.594

6. S-(hydroxymethyl)glutathione synthase, EC 4.4.1.22
   GSH + Formaldehyde ⇌ S-(Hydroxymethyl)glutathione  (cytosol_0)
   Genes: unknown gene

Genes: Psychrobacter_sp._S38_bc33__testmultiplegenomes.RAST.CDS.1702, Psychrobacter_sp._S38_bc33__testmultiplegenomes.RAST.CDS.1701, Psychrobacter_sp._S38_bc33__testmultiplegenomes.RAST.CDS.235, Psychrobacter_sp._S38_bc33__testmultiplegenomes.RAST.CDS.1195, Psychrobacter_sp._S38_bc33__testmultiplegenomes.RAST.CDS.533, Psychrobacter_sp._S38_bc33__testmultiplegenomes.RAST.CDS.594

Subsystem: Methane metabolism